Path2Models BMID000000142341: Vitamin B6 metabolism
Organism: Escherichia coli OR:K5:H- (strain ABU 83972)
24 reactions and 19 genes.
The model assigns no subsystems; reactions are grouped by the KEGG pathway of their KEGG reaction, so a group may be only a fragment of its pathway. Arrows are two-way because the pipeline did not curate directions.

reaction | equation | compartment | EC | gene rule | PMID
Pyridoxamine-5'-phosphate:oxygen oxidoreductase (deaminating) | H2O + pyridoxamine 5'-phosphate(1-) + dioxygen ⇌ NH4(+) + pyridoxal 5'-phosphate + hydrogen peroxide | intracellular | 1.4.3.5 | ECABU_c18910 or MetaCyc_GI9N_1849_MONOMER | -
Pyridoxamine:oxygen oxidoreductase (deaminating) | H2O + dioxygen + pyridoxaminium(1+) ⇌ NH4(+) + hydrogen peroxide + pyridoxal | intracellular | 1.4.3.5 | ECABU_c18910 | -
2-(Acetamidomethylene)succinate amidohydrolase (deaminating, decarboxylating) | H(+) + 2-(acetamidomethylidene)succinate(2-) + 2 H2O ⇌ CO(2) + NH4(+) + 4-oxobutanoate + acetate | intracellular | 3.5.1.29 | - | -
R07406 | 2 H(+) + (2S)-2-amino-3-oxo-4-(phosphonatooxy)butanoate ⇌ 3-ammonio-2-oxopropyl phosphate(1-) + CO(2) | intracellular | 1.1.1.262 | - | -
pyridoxine 5'-phosphate synthase | H(+) + 2 H2O + pyridoxine 5'-phosphate(2-) + phosphate ⇌ 3-ammonio-2-oxopropyl phosphate(1-) + 1-deoxy-D-xylulose 5-phosphate(2-) | intracellular | 2.6.99.2 | ECABU_c28660 or MetaCyc_GI9N_2788_MONOMER | -
3-Hydroxy-2-methylpyridine-4,5-dicarboxylate 4-carboxy-lyase | H(+) + 5-hydroxy-6-methylpyridine-3,4-dicarboxylate ⇌ CO(2) + 5-hydroxy-6-methylpyridine-3-carboxylate | intracellular | 4.1.1.51 | - | -
3-hydroxy-2-methylpyridine-5-carboxylate,NADPH:oxygen oxidoreductase (decyclizing) | 5-hydroxy-6-methylpyridine-3-carboxylate + dioxygen + NADPH ⇌ 2-(acetamidomethylidene)succinate(2-) + NADP(+) | intracellular | 1.14.12.4 | - | -
Pyridoxine:NADP+ 4-oxidoreductase | H(+) + pyridoxal + NADPH ⇌ pyridoxine + NADP(+) | intracellular | 1.1.1.65 | ECABU_c18910 | -
ATP:pyridoxine 5'-phosphotransferase | H(+) + pyridoxine 5'-phosphate(2-) + ADP ⇌ ATP + pyridoxine | intracellular | 2.7.1.-, 2.7.1.35 | ECABU_c18890 or ECABU_c27390 | -
Pyridoxine:oxygen oxidoreductase (deaminating) | dioxygen + pyridoxine ⇌ hydrogen peroxide + pyridoxal | intracellular | 1.1.3.12, 1.4.3.5 | ECABU_c18910 | -
ATP:pyridoxal 5'-phosphotransferase | H(+) + pyridoxal 5'-phosphate + ADP ⇌ ATP + pyridoxal | intracellular | 2.7.1.35 | ECABU_c18890 or ECABU_c27390 or MetaCyc_GI9N_1847_MONOMER | -
pyridoxal-5'-phosphate phosphohydrolase | pyridoxal + phosphate ⇌ pyridoxal 5'-phosphate + H2O | intracellular | 3.1.3.74 | ECABU_c18890 or ECABU_c27390 | -
Pyridoxine 5-phosphate:oxygen oxidoreductase | dioxygen + pyridoxine 5'-phosphate(2-) ⇌ pyridoxal 5'-phosphate + hydrogen peroxide | intracellular | 1.4.3.5 | ECABU_c18910 or MetaCyc_GI9N_1849_MONOMER | -
Pyridoxamine:pyruvate aminotransferase | pyruvate + pyridoxaminium(1+) ⇌ pyridoxal + L-alanine zwitterion | intracellular | 2.6.1.30 | - | -
Pyridoxal:NAD+ 4-oxidoreductase | H(+) + NADH(2-) + 4-pyridoxolactone ⇌ pyridoxal + NAD(+) | intracellular | 1.1.1.107 | MetaCyc_GI9N_2404_MONOMER | -
NAD-dependent threonine 4-phosphate dehydrogenase | 2 H(+) + NADH(2-) + (2S)-2-amino-3-oxo-4-(phosphonatooxy)butanoate ⇌ 4-(phosphonooxy)-L-threonine + NAD(+) | intracellular | 1.1.1.262 | ECABU_c00600 or ECABU_c07310 or MetaCyc_GI9N_55_MONOMER or MetaCyc_GI9N_711_MONOMER | -
4-phospho-D-erythronate:NAD+ 2-oxidoreductase | H(+) + NADH(2-) + (R)-3-hydroxy-2-oxo-4-(phosphonatoooxy)butanoate ⇌ 4-O-phosphonato-D-erythronate(3-) + NAD(+) | intracellular | 1.1.1.290 | ECABU_c26530 or MetaCyc_GI9N_2581_MONOMER | -
D-erythrose 4-phosphate:NAD+ oxidoreductase | H2O + D-erythrose 4-phosphate(2-) + NAD(+) ⇌ 2 H(+) + NADH(2-) + 4-O-phosphonato-D-erythronate(3-) | intracellular | 1.2.1.72 | ECABU_c32070 or MetaCyc_GI9N_3120_MONOMER | -
O-Phospho-4-hydroxy-L-threonine phospho-lyase (adding water) | H2O + 4-(phosphonooxy)-L-threonine ⇌ 4-hydroxy-L-threonine + phosphate | intracellular | 4.2.3.1 | ECABU_c00030 | -
O-Phospho-4-hydroxy-L-threonine:2-oxoglutarate aminotransferase | 2-oxoglutarate + 4-(phosphonooxy)-L-threonine ⇌ (R)-3-hydroxy-2-oxo-4-(phosphonatoooxy)butanoate + L-glutamate | intracellular | 2.6.1.52 | ECABU_c09450 or MetaCyc_GI9N_926_MONOMER | -
pyridoxine-5'-phosphate phosphohydrolase | H2O + pyridoxine 5'-phosphate(2-) ⇌ pyridoxine + phosphate | intracellular | 3.1.3.74 | ECABU_c18890 or ECABU_c27390 | -
ATP:pyridoxal 5'-phosphotransferase | H(+) + pyridoxamine 5'-phosphate(1-) + ADP ⇌ ATP + pyridoxaminium(1+) | intracellular | 2.7.1.35 | ECABU_c18890 or ECABU_c27390 or MetaCyc_GI9N_1847_MONOMER | -
pyridoxamine-5'-phosphate phosphohydrolase | H2O + pyridoxamine 5'-phosphate(1-) ⇌ pyridoxaminium(1+) + phosphate | intracellular | 3.1.3.74 | ECABU_c18890 or ECABU_c27390 | -
4-Pyridoxolactone lactonohydrolase | H(+) + 4-pyridoxate ⇌ 4-pyridoxolactone + H2O | intracellular | 3.1.1.27 | - | -